One subsystem of CS_bin_1_pep (JianfengLiu1/Biohydrogen_GEMs_iMeta), a genome-scale metabolic model of an organism or community that the file does not name: 3 reactions and 4 genes.
The model file names no subsystems; reactions are grouped by the subsystem or pathway that their identifiers have in BiGG, VMH, KEGG or MetaCyc, so a group may be only a fragment of its pathway.

1. Deoxyinosine kinase
   ATP + Deoxyinosine => ADP + DIMP C10H12N4O7P + H+  (cytosol)
   Genes: CS_bin_1_GM001025

2. Phosphoribosylformylglycinamidine synthase, EC 6.3.5.3
   ATP + N2-Formyl-N1-(5-phospho-D-ribosyl)glycinamide + L-Glutamine + H2O => ADP + 2-(Formamido)-N1-(5-phospho-D-ribosyl)acetamidine + L-Glutamate + 2 H+ + Phosphate  (cytosol)
   Genes: CS_bin_1_GM000565 and CS_bin_1_GM001794

3. Phosphoribosylaminoimidazole synthetase, EC 6.3.3.1
   ATP + 2-(Formamido)-N1-(5-phospho-D-ribosyl)acetamidine => ADP + 5-amino-1-(5-phospho-D-ribosyl)imidazole + H+ + Phosphate  (cytosol)
   Genes: CS_bin_1_GM001892

Subsystem: Nucleotides and nucleic acids